Taurine and hypotaurine metabolism in Salmonella enterica subsp enterica serovar Enteritidis str 33944
Subsystem of AGORA2 Salmonella enterica subsp enterica serovar Enteritidis str 33944, a genome-scale metabolic model of Salmonella enterica subsp enterica serovar Enteritidis str 33944, version 2.01. It holds 3 reactions and 7 genes.

reaction | equation | compartment | EC | gene rule | PMID
LCYSTCBOXL: 3-Sulfoalanine Carboxy-Lyase | L-cysteate(1-) + proton -> Carbon dioxide + Taurine | cytosol | 4.1.1.15, 4.1.1.29 | WP_000978691.1 or WP_001278580.1 | -
TAUAT: L-arginine:taurine amidinotransferase | L-arginine + Taurine <-> Ornithine + Taurocyamine | cytosol | - | WP_000130175.1 or SEEE3944_RS38505 or SEEE3944_RS28425 or SEEE3944_RS40500 | -
r0381: Hypotaurine:NAD+ Oxidoreductase | Water + Hypotaurine + Nicotinamide adenine dinucleotide <-> proton + Nicotinamide adenine dinucleotide - reduced + Taurine | cytosol | - | WP_000160778.1 | -